SRR22360817_bin.20 (ParkinsonLab/Chicken_microbiome): pyruvate fermentation to ethanol I
Organism: an organism or community that the file does not name
3 reactions and 2 genes.

- Pyruvate + CoA -> Acetyl-CoA + Formate in the cytosol. Acetyl-CoA:formate C-acetyltransferase (EC 2.3.1.54), encoded by k141_7671_262_2481. KEGG R00212; MetaNetX MNXR102514.
- NAD + Glycerol <-> H+ + NADH + D-Glyceraldehyde in the cytosol. Glycerol:NAD+ oxidoreductase (EC 1.1.1.21, 1.1.1.139), encoded by k141_36319_9877_9038. KEGG R01036; MetaNetX MNXR95709.
- CoA + 2-Oxobutyrate -> Formate + Propionyl-CoA in the cytosol. propanoyl-CoA:formate C-propanoyltransferase (EC 2.3.1.54), encoded by k141_7671_262_2481. KEGG R06987; MetaNetX MNXR102135.